One subsystem of bin27.mdl (vicru93/Community-scale-metabolic-modelling-in-AD), a genome-scale metabolic model of an organism or community that the file does not name: 12 reactions and 38 genes.
The model file names no subsystems; reactions are grouped by the subsystem or pathway that their identifiers have in BiGG, VMH, KEGG or MetaCyc, so a group may be only a fragment of its pathway.

1. ATP:oxaloacetate carboxy-lyase (transphosphorylating;phosphoenolpyruvate-forming), EC 4.1.1.49
   ATP + Oxaloacetate → ADP + CO2 + Phosphoenolpyruvate  (cytosol)
   Genes: bin27.fa_assembly.RAST.CDS.454_mRNA and bin27.fa_assembly.RAST.CDS.454

2. ATP:pyruvate 2-O-phosphotransferase, EC 2.7.1.40
   ADP + Phosphoenolpyruvate + H+ → ATP + Pyruvate  (cytosol)
   Genes: bin27.fa_assembly.RAST.CDS.711_mRNA and bin27.fa_assembly.RAST.CDS.711

3. pyruvate:thiamin diphosphate acetaldehydetransferase (decarboxylating), EC 1.2.4.1, 4.1.1.1, 2.2.1.6
   Pyruvate + TPP + H+ → CO2 + 2-Hydroxyethyl-ThPP  (cytosol)
   Genes: (bin27.fa_assembly.RAST.CDS.1220_mRNA and bin27.fa_assembly.RAST.CDS.81_mRNA and bin27.fa_assembly.RAST.CDS.81 and bin27.fa_assembly.RAST.CDS.1221_mRNA and bin27.fa_assembly.RAST.CDS.1220 and bin27.fa_assembly.RAST.CDS.1221) or (bin27.fa_assembly.RAST.CDS.1508 and bin27.fa_assembly.RAST.CDS.1508_mRNA)

4. 2-(alpha-Hydroxyethyl)thiamine diphosphate:lipoamide, EC 1.2.4.1
   Lipoamide + 2-Hydroxyethyl-ThPP → TPP + S-Acetyldihydrolipoamide  (cytosol)
   Genes: bin27.fa_assembly.RAST.CDS.1220_mRNA and bin27.fa_assembly.RAST.CDS.81_mRNA and bin27.fa_assembly.RAST.CDS.81 and bin27.fa_assembly.RAST.CDS.1221_mRNA and bin27.fa_assembly.RAST.CDS.1220 and bin27.fa_assembly.RAST.CDS.1221

5. acetyl-CoA:enzyme N6-(dihydrolipoyl)lysine S-acetyltransferase, EC 2.3.1.12
   CoA + S-Acetyldihydrolipoamide → Acetyl-CoA + Dihydrolipoamide  (cytosol)
   Genes: bin27.fa_assembly.RAST.CDS.82_mRNA and bin27.fa_assembly.RAST.CDS.1272 and bin27.fa_assembly.RAST.CDS.82 and bin27.fa_assembly.RAST.CDS.1272_mRNA

6. pyruvate:ferredoxin 2-oxidoreductase (CoA-acetylating), EC 1.2.7.1, 1.2.7.-
   CoA + Pyruvate + 2 Oxidizedferredoxin → CO2 + Acetyl-CoA + H+ + 2 Reducedferredoxin  (cytosol)
   Genes: (bin27.fa_assembly.RAST.CDS.1162 and bin27.fa_assembly.RAST.CDS.487) or bin27.fa_assembly.RAST.CDS.1163 or (bin27.fa_assembly.RAST.CDS.1162 and bin27.fa_assembly.RAST.CDS.740)

7. 2-phospho-D-glycerate hydro-lyase (phosphoenolpyruvate-forming), EC 4.2.1.11
   2-Phospho-D-glycerate ⇌ H2O + Phosphoenolpyruvate  (cytosol)
   Genes: bin27.fa_assembly.RAST.CDS.1304_mRNA and bin27.fa_assembly.RAST.CDS.1304

8. D-Glyceraldehyde-3-phosphate:NAD+ oxidoreductase(phosphorylating), EC 1.2.1.59, 1.2.1.12
   NAD + Phosphate + Glyceraldehyde3-phosphate ⇌ NADH + H+ + 1,3-Bisphospho-D-glycerate  (cytosol)
   Genes: bin27.fa_assembly.RAST.CDS.632_mRNA and bin27.fa_assembly.RAST.CDS.632

9. ATP:3-phospho-D-glycerate 1-phosphotransferase, EC 2.7.2.3
   ATP + 3-Phosphoglycerate ⇌ ADP + 1,3-Bisphospho-D-glycerate  (cytosol)
   Genes: bin27.fa_assembly.RAST.CDS.757 and bin27.fa_assembly.RAST.CDS.757_mRNA

10. 2-Phospho-D-glycerate 2,3-phosphomutase, EC 5.4.2.12, 5.4.2.11, 5.4.2.1
   2-Phospho-D-glycerate ⇌ 3-Phosphoglycerate  (cytosol)
   Genes: bin27.fa_assembly.RAST.CDS.1434_mRNA and bin27.fa_assembly.RAST.CDS.1434

11. Acetate:CoA ligase (AMP-forming), EC 6.2.1.1
   ATP + CoA + Acetate → PPi + AMP + Acetyl-CoA + H+  (cytosol)
   Genes: bin27.fa_assembly.RAST.CDS.307_mRNA and bin27.fa_assembly.RAST.CDS.1367_mRNA and bin27.fa_assembly.RAST.CDS.307 and bin27.fa_assembly.RAST.CDS.815 and bin27.fa_assembly.RAST.CDS.1367 and bin27.fa_assembly.RAST.CDS.815_mRNA

12. D-glucose-6-phosphate aldose-ketose-isomerase, EC 5.3.1.9
   D-glucose-6-phosphate ⇌ D-fructose-6-phosphate  (cytosol)
   Genes: bin27.fa_assembly.RAST.CDS.1080_mRNA and bin27.fa_assembly.RAST.CDS.1080 and bin27.fa_assembly.RAST.CDS.1081 and bin27.fa_assembly.RAST.CDS.1081_mRNA

Genes: bin27.fa_assembly.RAST.CDS.454_mRNA, bin27.fa_assembly.RAST.CDS.454, bin27.fa_assembly.RAST.CDS.1220_mRNA, bin27.fa_assembly.RAST.CDS.81_mRNA, bin27.fa_assembly.RAST.CDS.81, bin27.fa_assembly.RAST.CDS.1221_mRNA, bin27.fa_assembly.RAST.CDS.1220, bin27.fa_assembly.RAST.CDS.1221, bin27.fa_assembly.RAST.CDS.711_mRNA, bin27.fa_assembly.RAST.CDS.711, bin27.fa_assembly.RAST.CDS.632_mRNA, bin27.fa_assembly.RAST.CDS.632, bin27.fa_assembly.RAST.CDS.82_mRNA, bin27.fa_assembly.RAST.CDS.1272, bin27.fa_assembly.RAST.CDS.82, bin27.fa_assembly.RAST.CDS.1272_mRNA, bin27.fa_assembly.RAST.CDS.757, bin27.fa_assembly.RAST.CDS.757_mRNA, bin27.fa_assembly.RAST.CDS.1434_mRNA, bin27.fa_assembly.RAST.CDS.1434, bin27.fa_assembly.RAST.CDS.1508, bin27.fa_assembly.RAST.CDS.1508_mRNA, bin27.fa_assembly.RAST.CDS.1304_mRNA, bin27.fa_assembly.RAST.CDS.1304, bin27.fa_assembly.RAST.CDS.307_mRNA, bin27.fa_assembly.RAST.CDS.1367_mRNA, bin27.fa_assembly.RAST.CDS.307, bin27.fa_assembly.RAST.CDS.815, bin27.fa_assembly.RAST.CDS.1367, bin27.fa_assembly.RAST.CDS.815_mRNA, bin27.fa_assembly.RAST.CDS.1080_mRNA, bin27.fa_assembly.RAST.CDS.1080, bin27.fa_assembly.RAST.CDS.1081, bin27.fa_assembly.RAST.CDS.1081_mRNA, bin27.fa_assembly.RAST.CDS.1162, bin27.fa_assembly.RAST.CDS.487, bin27.fa_assembly.RAST.CDS.1163, bin27.fa_assembly.RAST.CDS.740

Subsystem: Glycolysis / Gluconeogenesis